Transport in an organism or community that the file does not name
Subsystem of new_reduced.xml (JoPkb/RBA_cutsets), a genome-scale metabolic model of an organism or community that the file does not name. It holds 69 reactions.
The model file names no subsystems; reactions are grouped by the subsystem or pathway that their identifiers have in BiGG, VMH, KEGG or MetaCyc, so a group may be only a fragment of its pathway.

1. rsub_1
   m00097s [int] → ext_1 [ext]

2. rsub_10
   m01306s [int] → ext_6 [ext]

3. rsub_11
   m01307s [int] ⇌ ext_7 [ext]

4. rsub_12
   m01308c [int] → ext_8 [ext]

5. rsub_13
   m01334s [int] → ext_9 [ext]

6. rsub_14
   ext_10 [ext] → m01365s [int]

7. rsub_15
   m01369s [int] ⇌ ext_11 [ext]

8. rsub_16
   ext_12 [ext] → m01370s [int]

9. rsub_20
   m01445s [int] → ext_13 [ext]

10. rsub_21
   m01450s [int] → ext_14 [ext]

11. rsub_22
   m01513c [int] ⇌ ext_15 [ext]

12. rsub_23
   m01590s [int] → ext_16 [ext]

13. rsub_24
   m01596c [int] → ext_17 [ext]

14. rsub_25
   m01626s [int] → ext_18 [ext]

15. rsub_26
   m01628s [int] ⇌ ext_19 [ext]

16. rsub_28
   m01630s [int] → ext_20 [ext]

17. rsub_30
   m01666s [int] → ext_21 [ext]

18. rsub_31
   m01668c [int] → ext_22 [ext]

19. rsub_32
   m01669c [int] → ext_23 [ext]

20. rsub_33
   m01671s [int] → ext_24 [ext]

21. rsub_34
   m01673c [int] → ext_25 [ext]

22. rsub_35
   m01682c [int] → ext_26 [ext]

23. rsub_36
   m01797c [int] → ext_27 [ext]

24. rsub_38
   m01833s [int] → ext_28 [ext]

25. rsub_39
   m01840s [int] → ext_29 [ext]

26. rsub_41
   m01965s [int] ⇌ ext_30 [ext]

27. rsub_42
   ext_31 [ext] ⇌ m01974s [int]

28. rsub_43
   ext_32 [ext] ⇌ m01975s [int]

29. rsub_44
   m01983c [int] → ext_33 [ext]

30. rsub_45
   ext_34 [ext] ⇌ m01986s [int]

31. rsub_46
   m02026s [int] → ext_35 [ext]

32. rsub_48
   m02038c [int] → ext_36 [ext]

33. rsub_49
   m02039x [int] ⇌ ext_37 [ext]

34. rsub_50
   ext_38 [ext] ⇌ m02040s [int]

35. rsub_51
   m02041s [int] → ext_39 [ext]

36. rsub_52
   ext_40 [ext] ⇌ m02046s [int]

37. rsub_53
   ext_41 [ext] → m02125s [int]

38. rsub_55
   m02170s [int] → ext_42 [ext]

39. rsub_56
   ext_43 [ext] ⇌ m02171s [int]

40. rsub_57
   ext_44 [ext] → m02184s [int]

41. rsub_6
   m01252s [int] → ext_2 [ext]

42. rsub_60
   ext_45 [ext] → m02360s [int]

43. rsub_61
   ext_46 [ext] → m02387s [int]

44. rsub_62
   m02403s [int] → ext_47 [ext]

45. rsub_63
   ext_48 [ext] → m02426s [int]

46. rsub_64
   ext_49 [ext] → m02471s [int]

47. rsub_66
   m02578s [int] → ext_51 [ext]

48. rsub_67
   ext_52 [ext] → m02630c [int]

49. rsub_68
   ext_53 [ext] → m02631c [int]

50. rsub_7
   m01253s [int] → ext_3 [ext]

51. rsub_70
   m02658s [int] → ext_54 [ext]

52. rsub_72
   ext_55 [ext] → m02724s [int]

53. rsub_73
   m02751s [int] → ext_56 [ext]

54. rsub_74
   ext_57 [ext] → m02770s [int]

55. rsub_75
   m02772s [int] → ext_58 [ext]

56. rsub_76
   m02819s [int] → ext_59 [ext]

57. rsub_77
   ext_60 [ext] ⇌ m02896s [int]

58. rsub_8
   m01280s [int] → ext_4 [ext]

59. rsub_84
   ext_61 [ext] → m02993s [int]

60. rsub_85
   m02996c [int] → ext_62 [ext]

61. rsub_86
   ext_63 [ext] → m03089s [int]

62. rsub_87
   ext_64 [ext] ⇌ m03101s [int]

63. rsub_88
   m03106s [int] → ext_65 [ext]

64. rsub_89
   m03114s [int] → ext_66 [ext]

65. rsub_9
   m01285s [int] → ext_5 [ext]

66. rsub_90
   m03123s [int] → ext_67 [ext]

67. rsub_91
   ext_68 [ext] → m03130s [int]

68. rsub_92
   ext_69 [ext] → m03135s [int]

69. rsub_94
   m01451l [int] → ext_70 [ext]